Vitamin B6 metabolism - Streptococcus pyogenes Manfredo (serotype M5)
KEGG pathway spf00750
Organism: Streptococcus pyogenes Manfredo (serotype M5) (Prokaryotes > Bacteria > Bacilli > Streptococcus)
Genes are placed on KEGG's reference pathway by orthology. The organism may not use every step.
Class: Metabolism > Metabolism of cofactors and vitamins

Reactions:
* Pyridoxal => Pyridoxal phosphate. ATP + Pyridoxal <=> ADP + Pyridoxal phosphate (R00174, EC 2.7.1.35). Catalysed by pyridoxine kinase: SpyM50875, thiD (SpyM50238).
* Pyridoxine => Pyridoxine phosphate. ATP + Pyridoxine <=> ADP + Pyridoxine phosphate (R01909, EC 2.7.1.35). Catalysed by pyridoxine kinase: SpyM50875, thiD.
* Pyridoxamine => Pyridoxamine phosphate. ATP + Pyridoxamine <=> ADP + Pyridoxamine phosphate (R02493, EC 2.7.1.35). Catalysed by pyridoxine kinase: SpyM50875, thiD.
